One subsystem of Path2Models BMID000000141294, a genome-scale metabolic model of Bifidobacterium animalis subsp. lactis (strain DSM 10140 / JCM 10602 / LMG 18314): 12 reactions and 11 genes.
The model assigns no subsystems; reactions are grouped by the KEGG pathway of their KEGG reaction, so a group may be only a fragment of its pathway. Arrows are two-way because the pipeline did not curate directions.

1. pyruvate:pyruvate acetaldehydetransferase (decarboxylating), EC 2.2.1.6, 4.1.3.18
   H(+) + 2 pyruvate <-> CO(2) + 2-acetyllactate  (intracellular)
   Genes: ilvN [Balat_0275] or BALAT_RS01375 [Balat_0276]

2. 2,3-Dihydroxy-3-methylbutanoate:NADP+ oxidoreductase (isomerizing), EC 1.1.1.86
   H(+) + 2-acetyllactate + NADPH <-> NADP(+) + 2,3-dihydroxy-3-methylbutanoate  (intracellular)
   Genes: ilvC [Balat_0148]

3. 2,3-Dihydroxy-3-methylbutanoate hydro-lyase, EC 4.2.1.9
   2,3-dihydroxy-3-methylbutanoate <-> H2O + 3-methyl-2-oxobutanoate  (intracellular)
   Genes: ilvD [Balat_0629]

4. L-Valine:2-oxoglutarate aminotransferase, EC 2.6.1.42, 2.6.1.6
   3-methyl-2-oxobutanoate + L-glutamate <-> L-valine zwitterion + 2-oxoglutarate  (intracellular)
   Genes: BALAT_RS04435 [Balat_0897] or BALAT_RS04180 [Balat_0847]

5. (R)-Pantoate:NADP+ 2-oxidoreductase, EC 1.1.1.169
   H(+) + NADPH + 2-dehydropantoate <-> NADP(+) + (R)-pantoate  (intracellular)
   Genes: BALAT_RS06320 [Balat_1274]

6. ATP:dephospho-CoA 3'-phosphotransferase, EC 2.7.1.24
   H(+) + CoA + ADP <-> ATP + 3'-dephospho-CoA(2-)  (intracellular)
   Genes: coaE [Balat_0987]

7. ATP:pantetheine-4'-phosphate adenylyltransferase, EC 2.7.7.3
   H(+) + ATP + D-pantetheine 4'-phosphate <-> diphosphate(3-) + 3'-dephospho-CoA(2-)  (intracellular)
   Genes: coaD [Balat_0281]

8. Dephospho-CoA nucleotidohydrolase, EC 3.6.1.9
   H2O + 3'-dephospho-CoA(2-) <-> 2 H(+) + AMP + D-pantetheine 4'-phosphate  (intracellular)
   Genes: coaD [Balat_0281]

9. ATP:pantothenate 4'-phosphotransferase, EC 2.7.1.33, 2.7.1.34
   H(+) + D-pantetheine 4'-phosphate + ADP <-> pantetheine + ATP  (intracellular)
   Genes: BALAT_RS02770 [Balat_0557]

10. CoA:apo-[acyl-carrier-protein] pantetheinephosphotransferase, EC 2.7.8.-, 2.7.8.7
   CoA + apo-[acyl-carrier protein] <-> adenosine 3',5'-bisphosphate + holo-[acyl-carrier protein]  (intracellular)
   Genes: BALAT_RS01585 [Balat_0318]

11. ATP:pantothenate 4'-phosphotransferase, EC 2.7.1.33
   H(+) + N-[(R)-4-phosphonatopantothenoyl]-L-cysteinate + ADP <-> ATP + N-[(R)-pantothenoyl]-L-cysteinate  (intracellular)
   Genes: BALAT_RS02770 [Balat_0557]

12. ATP:pantothenate 4'-phosphotransferase, EC 2.7.1.33
   H(+) + (R)-4'-phosphopantothenate + ADP <-> ATP + (R)-pantothenate  (intracellular)
   Genes: BALAT_RS02770 [Balat_0557]

Subsystem: Pantothenate and CoA biosynthesis